A KEGG organism pathway
Organism: Amycolatopsis sp. CA-230715 (Prokaryotes > Bacteria > Actinomycetota > Amycolatopsis)
Genes are placed on KEGG's reference pathway by orthology. The organism may not use every step.
Only part of this genome's gene assignments is listed here.

Reaction sequence 1 (genes listed for only part of it):
Step 1: Palmitoyl-CoA => trans-Hexadec-2-enoyl-CoA. Palmitoyl-CoA + FAD <=> trans-Hexadec-2-enoyl-CoA + FADH2 (R01279, EC 1.3.8.7, 1.3.8.8). Catalysed by acyl-CoA dehydrogenase: mmgC_4 (HUW46_01693); long-chain-acyl-CoA dehydrogenase: mmgC_2 (HUW46_00901).
Step 2: trans-Hexadec-2-enoyl-CoA <=> (S)-3-Hydroxyhexadecanoyl-CoA. (S)-3-Hydroxyhexadecanoyl-CoA <=> trans-Hexadec-2-enoyl-CoA + H2O (R04738, EC 4.2.1.17). Catalysed by enoyl-CoA hydratase: HUW46_06643; 3-hydroxyacyl-CoA dehydrogenase / enoyl-CoA hydratase / 3-hydroxybutyryl-CoA epimerase: fadJ_3 (HUW46_05790).
Step 3: (S)-3-Hydroxyhexadecanoyl-CoA <=> 3-Oxopalmitoyl-CoA. (S)-3-Hydroxyhexadecanoyl-CoA + NAD+ <=> 3-Oxopalmitoyl-CoA + NADH + H+ (R04737, EC 1.1.1.35). Catalysed by 3-hydroxyacyl-CoA dehydrogenase / enoyl-CoA hydratase / 3-hydroxybutyryl-CoA epimerase: fadJ_3.
Step 4: 3-Oxopalmitoyl-CoA <=> Tetradecanoyl-CoA + Acetyl-CoA. Tetradecanoyl-CoA + Acetyl-CoA <=> CoA + 3-Oxopalmitoyl-CoA (R03991, EC 2.3.1.16). Catalysed by acetyl-CoA acyltransferase: paaJ_1 (HUW46_00266), fadA5_1 (HUW46_00301), fadA5_2 (HUW46_00320), fadA_1 (HUW46_01250), pcaF (HUW46_08717).
Step 5: Tetradecanoyl-CoA => trans-Tetradec-2-enoyl-CoA. Tetradecanoyl-CoA + FAD <=> trans-Tetradec-2-enoyl-CoA + FADH2 (R03990, EC 1.3.8.7, 1.3.8.8). Catalysed by acyl-CoA dehydrogenase: mmgC_4; long-chain-acyl-CoA dehydrogenase: mmgC_2.
Step 6: trans-Tetradec-2-enoyl-CoA <=> (S)-3-Hydroxytetradecanoyl-CoA. (S)-3-Hydroxytetradecanoyl-CoA <=> trans-Tetradec-2-enoyl-CoA + H2O (R04740, EC 4.2.1.17). Catalysed by enoyl-CoA hydratase: HUW46_06643; 3-hydroxyacyl-CoA dehydrogenase / enoyl-CoA hydratase / 3-hydroxybutyryl-CoA epimerase: fadJ_3.
Step 7: (S)-3-Hydroxytetradecanoyl-CoA <=> 3-Oxotetradecanoyl-CoA. (S)-3-Hydroxytetradecanoyl-CoA + NAD+ <=> 3-Oxotetradecanoyl-CoA + NADH (R04739, EC 1.1.1.35). Catalysed by 3-hydroxyacyl-CoA dehydrogenase / enoyl-CoA hydratase / 3-hydroxybutyryl-CoA epimerase: fadJ_3.
Step 8: 3-Oxotetradecanoyl-CoA <=> Lauroyl-CoA + Acetyl-CoA. Lauroyl-CoA + Acetyl-CoA <=> CoA + 3-Oxotetradecanoyl-CoA (R03858, EC 2.3.1.16). Catalysed by acetyl-CoA acyltransferase: paaJ_1, fadA5_1, fadA5_2, fadA_1, pcaF.
Step 9: Lauroyl-CoA => 2-trans-Dodecenoyl-CoA. Lauroyl-CoA + FAD <=> 2-trans-Dodecenoyl-CoA + FADH2 (R03857, EC 1.3.8.7, 1.3.8.8). Catalysed by acyl-CoA dehydrogenase: mmgC_4; long-chain-acyl-CoA dehydrogenase: mmgC_2.
Step 10: 2-trans-Dodecenoyl-CoA <=> (S)-3-Hydroxydodecanoyl-CoA. (S)-3-Hydroxydodecanoyl-CoA <=> 2-trans-Dodecenoyl-CoA + H2O (R04170, EC 4.2.1.17). Catalysed by enoyl-CoA hydratase: HUW46_06643; 3-hydroxyacyl-CoA dehydrogenase / enoyl-CoA hydratase / 3-hydroxybutyryl-CoA epimerase: fadJ_3.
Step 11: (S)-3-Hydroxydodecanoyl-CoA <=> 3-Oxododecanoyl-CoA. (S)-3-Hydroxydodecanoyl-CoA + NAD+ <=> 3-Oxododecanoyl-CoA + NADH + H+ (R04741, EC 1.1.1.35). Catalysed by 3-hydroxyacyl-CoA dehydrogenase / enoyl-CoA hydratase / 3-hydroxybutyryl-CoA epimerase: fadJ_3.
Step 12: 3-Oxododecanoyl-CoA <=> Decanoyl-CoA + Acetyl-CoA. Decanoyl-CoA + Acetyl-CoA <=> CoA + 3-Oxododecanoyl-CoA (R04742, EC 2.3.1.16). Catalysed by acetyl-CoA acyltransferase: paaJ_1, fadA5_1, fadA5_2, fadA_1, pcaF.
Step 13: Decanoyl-CoA => trans-Dec-2-enoyl-CoA. Decanoyl-CoA + FAD <=> trans-Dec-2-enoyl-CoA + FADH2 (R04754, EC 1.3.8.7, 1.3.8.8). Catalysed by acyl-CoA dehydrogenase: mmgC_4; long-chain-acyl-CoA dehydrogenase: mmgC_2.
Step 14: trans-Dec-2-enoyl-CoA <=> (S)-Hydroxydecanoyl-CoA. (S)-Hydroxydecanoyl-CoA <=> trans-Dec-2-enoyl-CoA + H2O (R04744, EC 4.2.1.17). Catalysed by enoyl-CoA hydratase: HUW46_06643; 3-hydroxyacyl-CoA dehydrogenase / enoyl-CoA hydratase / 3-hydroxybutyryl-CoA epimerase: fadJ_3.
Step 15: (S)-Hydroxydecanoyl-CoA <=> 3-Oxodecanoyl-CoA. Reaction R04743.
Step 16: 3-Oxodecanoyl-CoA <=> Octanoyl-CoA + Acetyl-CoA. Octanoyl-CoA + Acetyl-CoA <=> CoA + 3-Oxodecanoyl-CoA (R03778, EC 2.3.1.16). Catalysed by acetyl-CoA acyltransferase: paaJ_1, fadA5_1, fadA5_2, fadA_1, pcaF.
Step 17: Octanoyl-CoA => trans-Oct-2-enoyl-CoA. Octanoyl-CoA + FAD <=> trans-Oct-2-enoyl-CoA + FADH2 (R03777, EC 1.3.8.7, 1.3.8.8). Catalysed by acyl-CoA dehydrogenase: mmgC_4; long-chain-acyl-CoA dehydrogenase: mmgC_2.
Step 18: trans-Oct-2-enoyl-CoA <=> (S)-3-Hydroxyoctanoyl-CoA. (S)-3-Hydroxyoctanoyl-CoA <=> trans-Oct-2-enoyl-CoA + H2O (R04746, EC 4.2.1.17). Catalysed by enoyl-CoA hydratase: HUW46_06643; 3-hydroxyacyl-CoA dehydrogenase / enoyl-CoA hydratase / 3-hydroxybutyryl-CoA epimerase: fadJ_3.
Step 19: (S)-3-Hydroxyoctanoyl-CoA <=> 3-Oxooctanoyl-CoA. (S)-3-Hydroxyoctanoyl-CoA + NAD+ <=> 3-Oxooctanoyl-CoA + NADH + H+ (R04745, EC 1.1.1.35). Catalysed by 3-hydroxyacyl-CoA dehydrogenase / enoyl-CoA hydratase / 3-hydroxybutyryl-CoA epimerase: fadJ_3.
Step 20: 3-Oxooctanoyl-CoA <=> Hexanoyl-CoA + Acetyl-CoA. Hexanoyl-CoA + Acetyl-CoA <=> CoA + 3-Oxooctanoyl-CoA (R04747, EC 2.3.1.16). Catalysed by acetyl-CoA acyltransferase: paaJ_1, fadA5_1, fadA5_2, fadA_1, pcaF.
Step 21: Hexanoyl-CoA => trans-Hex-2-enoyl-CoA. Hexanoyl-CoA + FAD <=> trans-Hex-2-enoyl-CoA + FADH2 (R04751, EC 1.3.8.1, 1.3.8.7, 1.3.8.8). Catalysed by butyryl-CoA dehydrogenase: pigA_1 (HUW46_05893), mmgC_9 (HUW46_05900); acyl-CoA dehydrogenase: mmgC_4; long-chain-acyl-CoA dehydrogenase: mmgC_2.
Step 22: trans-Hex-2-enoyl-CoA <=> (S)-Hydroxyhexanoyl-CoA. (S)-Hydroxyhexanoyl-CoA <=> trans-Hex-2-enoyl-CoA + H2O (R04749, EC 4.2.1.17). Catalysed by enoyl-CoA hydratase: HUW46_06643; 3-hydroxyacyl-CoA dehydrogenase / enoyl-CoA hydratase / 3-hydroxybutyryl-CoA epimerase: fadJ_3.
Step 23: (S)-Hydroxyhexanoyl-CoA <=> 3-Oxohexanoyl-CoA. (S)-Hydroxyhexanoyl-CoA + NAD+ <=> 3-Oxohexanoyl-CoA + NADH + H+ (R04748, EC 1.1.1.35). Catalysed by 3-hydroxyacyl-CoA dehydrogenase / enoyl-CoA hydratase / 3-hydroxybutyryl-CoA epimerase: fadJ_3.
Step 24: 3-Oxohexanoyl-CoA <=> Butanoyl-CoA + Acetyl-CoA. Acetyl-CoA + Butanoyl-CoA <=> CoA + 3-Oxohexanoyl-CoA (R01177, EC 2.3.1.16, 2.3.1.9). Catalysed by acetyl-CoA C-acetyltransferase: HUW46_00298, fadI (HUW46_04028), fadA_10 (HUW46_05539), fadA_11 (HUW46_05789), HUW46_06161, fadA5_3 (HUW46_08289); acetyl-CoA acyltransferase: paaJ_1, fadA5_1, fadA5_2, fadA_1, pcaF.
Step 25: Butanoyl-CoA => Crotonoyl-CoA. Butanoyl-CoA + FAD <=> FADH2 + Crotonoyl-CoA (R01175, EC 1.3.8.1, 1.3.8.7). Catalysed by butyryl-CoA dehydrogenase: pigA_1, mmgC_9; acyl-CoA dehydrogenase: mmgC_4.
Step 26: Crotonoyl-CoA <=> (S)-3-Hydroxybutanoyl-CoA. (S)-3-Hydroxybutanoyl-CoA <=> Crotonoyl-CoA + H2O (R03026, EC 4.2.1.17). Catalysed by enoyl-CoA hydratase: HUW46_06643; 3-hydroxyacyl-CoA dehydrogenase / enoyl-CoA hydratase / 3-hydroxybutyryl-CoA epimerase: fadJ_3.
Step 27: (S)-3-Hydroxybutanoyl-CoA <=> Acetoacetyl-CoA. (S)-3-Hydroxybutanoyl-CoA + NAD+ <=> Acetoacetyl-CoA + NADH + H+ (R01975, EC 1.1.1.35). Catalysed by 3-hydroxyacyl-CoA dehydrogenase / enoyl-CoA hydratase / 3-hydroxybutyryl-CoA epimerase: fadJ_3.
Step 28: Acetoacetyl-CoA <=> Acetyl-CoA. 2 Acetyl-CoA <=> CoA + Acetoacetyl-CoA (R00238, EC 2.3.1.16, 2.3.1.9). Catalysed by acetyl-CoA C-acetyltransferase: HUW46_00298, fadI, fadA_10, fadA_11, HUW46_06161, fadA5_3; acetyl-CoA acyltransferase: paaJ_1, fadA5_1, fadA5_2, fadA_1, pcaF.

Further reactions:
* Hexadecanoic acid <=> Palmitoyl-CoA. ATP + Hexadecanoic acid + CoA <=> AMP + Palmitoyl-CoA + Diphosphate (R01280, EC 6.2.1.3). Catalysed by long-chain-fatty-acid---CoA ligase: lcfB_11 (HUW46_08008), yhfT (HUW46_08232).
* (S)-3-Hydroxybutanoyl-CoA <=> (R)-3-Hydroxybutanoyl-CoA (R03276, EC 5.1.2.3). Catalysed by 3-hydroxyacyl-CoA dehydrogenase / enoyl-CoA hydratase / 3-hydroxybutyryl-CoA epimerase: fadJ_3.
* Glutaryl-CoA => Crotonoyl-CoA. Glutaryl-CoA + FAD <=> FADH2 + Crotonoyl-CoA + CO2 (R02487, EC 1.3.8.6). Catalysed by glutaryl-CoA dehydrogenase: mmgC_1 (HUW46_00642), acdA_1 (HUW46_01488), mmgC_7 (HUW46_03119), mmgC_10 (HUW46_07345).
* Primary alcohol <=> Aldehyde. Primary alcohol + NAD+ <=> Aldehyde + NADH + H+ (R00623, EC 1.1.1.1). Catalysed by S-(hydroxymethyl)glutathione dehydrogenase / alcohol dehydrogenase: adhD (HUW46_00942); alcohol dehydrogenase, propanol-preferring: adhA_1 (HUW46_01352).
* Aldehyde <=> Fatty acid. Aldehyde + NAD+ + H2O <=> Fatty acid + NADH + H+ (R00631, EC 1.2.1.3). Catalysed by aldehyde dehydrogenase (NAD+): puuC_1 (HUW46_00940), aldA (HUW46_02820), betB_3 (HUW46_08235).
* Fatty acid => omega-Hydroxy fatty acid. Fatty acid + Oxygen + 2 Reduced rubredoxin + 2 H+ <=> omega-Hydroxy fatty acid + 2 Oxidized rubredoxin + H2O (R01347, EC 1.14.15.3). Catalysed by alkane 1-monooxygenase: alkB_1 (HUW46_00953).
* Oxidized rubredoxin => Reduced rubredoxin. 2 Reduced rubredoxin + NAD+ + H+ <=> 2 Oxidized rubredoxin + NADH (R02000, EC 1.18.1.3). Catalysed by 3-phenylpropionate/trans-cinnamate dioxygenase ferredoxin reductase component: thcD_2 (HUW46_01482), alkT (HUW46_09529).
* Reduced rubredoxin + Alkane => Primary alcohol + Oxidized rubredoxin. Alkane + 2 Reduced rubredoxin + Oxygen + 2 H+ <=> 2 Oxidized rubredoxin + Primary alcohol + H2O (R02281, EC 1.14.15.3). Catalysed by alkane 1-monooxygenase: alkB_1.

Name of this pathway: Fatty acid degradation - Amycolatopsis sp. CA-230715
KEGG pathway amyz00071
Class: Metabolism > Lipid metabolism

Modules complete in this genome:
* beta-Oxidation, acyl-CoA synthesis (M00086)
* beta-Oxidation (M00087)
